Valine, leucine and isoleucine degradation in an organism that the file does not name
Subsystem of ecKmarx_batch (ecModels, model), a genome-scale metabolic model of an organism that the file does not name. It holds 36 reactions and 4 genes.

1. 2-methylpropanoyl-CoA:(acceptor) 2,3-oxidoreductase (r_0684), EC 1.3.99.3, 1.3.99.12, 1.3.99.-
   2-methylpropanoyl-CoA + NAD -> 2-methylprop-2-enoyl-CoA + H+ + NADH  (cytoplasm)
   Genes: ACAD11

2. (S)-3-Hydroxyisobutyryl-CoA hydro-lyase (r_0690), EC 4.2.1.17
   2-methylprop-2-enoyl-CoA + H2O -> (S)-3-hydroxyisobutyryl-CoA  (cytoplasm)
   Genes: FOX2

3. (S)-3-Hydroxyisobutyryl-CoA hydro-lyase (reversible) (r_0690_REV), EC 4.2.1.17
   (S)-3-hydroxyisobutyryl-CoA -> 2-methylprop-2-enoyl-CoA + H2O  (cytoplasm)
   Genes: FOX2

4. 2-methylpropanoyl-CoA:(acceptor) 2,3-oxidoreductase (reversible) (r_0684_REV), EC 1.3.99.3, 1.3.99.12, 1.3.99.-
   2-methylprop-2-enoyl-CoA + H+ + NADH -> 2-methylpropanoyl-CoA + NAD  (cytoplasm)
   Genes: ACAD11

5. (S)-2-methylbutanoyl-CoA:acceptor 2,3-oxidoreductase (r_0685), EC 1.3.99.3, 1.3.99.12
   (S)-2-methylbutanoyl-CoA + NAD -> 2-methylbut-2-enoyl-CoA + H+ + NADH  (cytoplasm)
   Genes: ACAD11

6. (S)-2-methylbutanoyl-CoA:acceptor 2,3-oxidoreductase (reversible) (r_0685_REV), EC 1.3.99.3, 1.3.99.12
   2-methylbut-2-enoyl-CoA + H+ + NADH -> (S)-2-methylbutanoyl-CoA + NAD  (cytoplasm)
   Genes: ACAD11

7. (2S,3S)-3-Hydroxy-2-methylbutanoyl-CoA hydro-liase (reversible) (r_0689_REV), EC 4.2.1.17
   2-methylbut-2-enoyl-CoA + H2O -> (2S,3S)-3-hydroxy-2-methylbutanoyl-CoA  (cytoplasm)
   Genes: FOX2

8. (2S,3S)-3-Hydroxy-2-methylbutanoyl-CoA hydro-liase (r_0689), EC 4.2.1.17
   (2S,3S)-3-hydroxy-2-methylbutanoyl-CoA -> 2-methylbut-2-enoyl-CoA + H2O  (cytoplasm)
   Genes: FOX2

9. (2S,3S)-3-hydroxy-2-methylbutanoyl-CoA:NAD+ oxidoreductase (arm) (arm_r_0688)
   (2S,3S)-3-hydroxy-2-methylbutanoyl-CoA + NAD -> pmet_r_0688  (cytoplasm)
   Genes: FOX2 or KLMA_30357

10. (2S,3S)-3-hydroxy-2-methylbutanoyl-CoA:NAD+ oxidoreductase (No1) (r_0688No1)
   9.8155e-07 prot_W0TJE4 + pmet_r_0688 -> 2-methylacetoacetyl-CoA + H+ + NADH  (cytoplasm)
   Genes: FOX2

11. (2S,3S)-3-hydroxy-2-methylbutanoyl-CoA:NAD+ oxidoreductase (reversible) (arm) (arm_r_0688_REV)
   2-methylacetoacetyl-CoA + H+ + NADH -> pmet_r_0688_REV  (cytoplasm)
   Genes: FOX2 or KLMA_30357

12. (2S,3S)-3-hydroxy-2-methylbutanoyl-CoA:NAD+ oxidoreductase (reversible) (No1) (r_0688_REVNo1)
   1.5347e-05 prot_W0TJE4 + pmet_r_0688_REV -> (2S,3S)-3-hydroxy-2-methylbutanoyl-CoA + NAD  (cytoplasm)
   Genes: FOX2

13. (2S,3S)-3-hydroxy-2-methylbutanoyl-CoA:NAD+ oxidoreductase (reversible) (No2) (r_0688_REVNo2)
   1.5347e-05 prot_W0T7P9 + pmet_r_0688_REV -> (2S,3S)-3-hydroxy-2-methylbutanoyl-CoA + NAD  (cytoplasm)
   Genes: KLMA_30357

14. (2S,3S)-3-hydroxy-2-methylbutanoyl-CoA:NAD+ oxidoreductase (No2) (r_0688No2)
   9.8155e-07 prot_W0T7P9 + pmet_r_0688 -> 2-methylacetoacetyl-CoA + H+ + NADH  (cytoplasm)
   Genes: KLMA_30357

15. 3-Methylbutanoyl-CoA:(acceptor) 2,3-oxidoreductase (r_0686), EC 1.3.99.3, 1.3.99.10
   3-methylbutanoyl-CoA + FAD + H+ -> 3-methylcrotonyl-CoA + FADH2  (cytoplasm)
   Genes: ACAD11

16. 3-Methylbutanoyl-CoA:(acceptor) 2,3-oxidoreductase (reversible) (r_0686_REV), EC 1.3.99.3, 1.3.99.10
   3-methylcrotonyl-CoA + FADH2 -> 3-methylbutanoyl-CoA + FAD + H+  (cytoplasm)
   Genes: ACAD11

17. 3-Hydroxyisopentyl-CoA hydro-lyase (reversible) (r_0687_REV), EC 4.2.1.17
   3-methylcrotonyl-CoA + H2O -> 3-hydroxyisovaleryl-CoA  (cytoplasm)
   Genes: FOX2

18. 3-Hydroxyisopentyl-CoA hydro-lyase (r_0687), EC 4.2.1.17
   3-hydroxyisovaleryl-CoA -> 3-methylcrotonyl-CoA + H2O  (cytoplasm)
   Genes: FOX2

19. L-Leucine:2-oxoglutarate aminotransferase (No1) (r_0678No1)
   2-oxoglutarate + L-leucine + 3.0933e-07 prot_W0T5N8 -> 4-methyl-2-oxopentanoate + L-glutamate  (cytoplasm)
   Genes: BAT1

20. L-Leucine:2-oxoglutarate aminotransferase (reversible) (No1) (r_0678_REVNo1)
   4-methyl-2-oxopentanoate + L-glutamate + 2.584e-07 prot_W0T5N8 -> 2-oxoglutarate + L-leucine  (cytoplasm)
   Genes: BAT1

21. L-Valine:2-oxoglutarate aminotransferase (No1) (r_0680No1)
   2-oxoglutarate + L-valine + 2.2474e-07 prot_W0T5N8 -> 3-methyl-2-oxobutanoate + L-glutamate  (cytoplasm)
   Genes: BAT1

22. L-Valine:2-oxoglutarate aminotransferase (reversible) (No1) (r_0680_REVNo1)
   3-methyl-2-oxobutanoate + L-glutamate + 2.584e-07 prot_W0T5N8 -> 2-oxoglutarate + L-valine  (cytoplasm)
   Genes: BAT1

23. L-Isoleucine:2-oxoglutarate aminotransferase (No1) (r_0682No1)
   2-oxoglutarate + L-isoleucine + 2.584e-07 prot_W0T5N8 -> (S)-3-methyl-2-oxopentanoate + L-glutamate  (cytoplasm)
   Genes: BAT1

24. L-Isoleucine:2-oxoglutarate aminotransferase (reversible) (No1) (r_0682_REVNo1)
   (S)-3-methyl-2-oxopentanoate + L-glutamate + 2.584e-07 prot_W0T5N8 -> 2-oxoglutarate + L-isoleucine  (cytoplasm)
   Genes: BAT1

25. L-Leucine:2-oxoglutarate aminotransferase (No1) (r_0679No1)
   2-oxoglutarate [mitochondrion] + L-leucine [mitochondrion] + 3.0933e-07 prot_W0T5N8 [cytoplasm] -> 4-methyl-2-oxopentanoate [mitochondrion] + L-glutamate [mitochondrion]
   Genes: BAT1

26. L-Leucine:2-oxoglutarate aminotransferase (reversible) (No1) (r_0679_REVNo1)
   4-methyl-2-oxopentanoate [mitochondrion] + L-glutamate [mitochondrion] + 2.584e-07 prot_W0T5N8 [cytoplasm] -> 2-oxoglutarate [mitochondrion] + L-leucine [mitochondrion]
   Genes: BAT1

27. L-Valine:2-oxoglutarate aminotransferase (No1) (r_0681No1)
   2-oxoglutarate [mitochondrion] + L-valine [mitochondrion] + 2.2474e-07 prot_W0T5N8 [cytoplasm] -> 3-methyl-2-oxobutanoate [mitochondrion] + L-glutamate [mitochondrion]
   Genes: BAT1

28. L-Valine:2-oxoglutarate aminotransferase (reversible) (No1) (r_0681_REVNo1)
   3-methyl-2-oxobutanoate [mitochondrion] + L-glutamate [mitochondrion] + 2.584e-07 prot_W0T5N8 [cytoplasm] -> 2-oxoglutarate [mitochondrion] + L-valine [mitochondrion]
   Genes: BAT1

29. L-Isoleucine:2-oxoglutarate aminotransferase (No1) (r_0683No1)
   2-oxoglutarate [mitochondrion] + L-isoleucine [mitochondrion] + 2.584e-07 prot_W0T5N8 [cytoplasm] -> (S)-3-methyl-2-oxopentanoate [mitochondrion] + L-glutamate [mitochondrion]
   Genes: BAT1

30. L-Isoleucine:2-oxoglutarate aminotransferase (reversible) (No1) (r_0683_REVNo1)
   (S)-3-methyl-2-oxopentanoate [mitochondrion] + L-glutamate [mitochondrion] + 2.584e-07 prot_W0T5N8 [cytoplasm] -> 2-oxoglutarate [mitochondrion] + L-isoleucine [mitochondrion]
   Genes: BAT1

31. 3-Hydroxy-2-methylpropanoate:NAD+ oxidoreductase (arm) (arm_r_0691)
   (S)-3-hydroxyisobutyrate + NAD -> pmet_r_0691  (cytoplasm)
   Genes: FOX2 or KLMA_30357

32. 3-Hydroxy-2-methylpropanoate:NAD+ oxidoreductase (No1) (r_0691No1)
   0.00011201 prot_W0TJE4 + pmet_r_0691 -> (S)-methylmalonate semialdehyde + H+ + NADH  (cytoplasm)
   Genes: FOX2

33. 3-Hydroxy-2-methylpropanoate:NAD+ oxidoreductase (reversible) (arm) (arm_r_0691_REV)
   (S)-methylmalonate semialdehyde + H+ + NADH -> pmet_r_0691_REV  (cytoplasm)
   Genes: FOX2 or KLMA_30357

34. 3-Hydroxy-2-methylpropanoate:NAD+ oxidoreductase (reversible) (No1) (r_0691_REVNo1)
   1.5347e-05 prot_W0TJE4 + pmet_r_0691_REV -> (S)-3-hydroxyisobutyrate + NAD  (cytoplasm)
   Genes: FOX2

35. 3-Hydroxy-2-methylpropanoate:NAD+ oxidoreductase (reversible) (No2) (r_0691_REVNo2)
   1.5347e-05 prot_W0T7P9 + pmet_r_0691_REV -> (S)-3-hydroxyisobutyrate + NAD  (cytoplasm)
   Genes: KLMA_30357

36. 3-Hydroxy-2-methylpropanoate:NAD+ oxidoreductase (No2) (r_0691No2)
   0.00011201 prot_W0T7P9 + pmet_r_0691 -> (S)-methylmalonate semialdehyde + H+ + NADH  (cytoplasm)
   Genes: KLMA_30357

Genes: ACAD11, FOX2, BAT1, KLMA_30357